Model Exported from COBRA Toolbox (emilpaulitz/PCM): Glutathione metabolism
Organism: an organism or community that the file does not name
10 reactions and 6 genes.

reaction | equation | compartment | EC | gene rule | PMID
R00115: glutathione:NADP+ oxidoreductase | NADPH + H+, proton + Glutathione disulfide => NADP+ + 2 Glutathione | chloroplast | 1.8.1.7 | ATSus_1_3G50400 | -
R00274: glutathione:hydrogen-peroxide oxidoreductase | Hydrogen peroxide + 2 Glutathione => 2 H2O, water + Glutathione disulfide | chloroplast | - | ATSus_1_4G39070 | -
R00251: 5-oxo-L-proline amidohydrolase (ATP-hydrolysing) | 2 H2O, water + Adenosine 5-triphosphate + 5-Oxoproline => Adenosine 5-diphosphate + Orthophosphate + Glutamate + 2 H+, proton | chloroplast | - | - | -
R00894: L-glutamate:L-cysteine gamma-ligase (ADP-forming) | Adenosine 5-triphosphate + Glutamate + Cysteine => Adenosine 5-diphosphate + Orthophosphate + gamma-L-Glutamyl-L-cysteine | chloroplast | 6.3.2.2 | ATSus_1_4G30250 | -
R00497: gamma-L-glutamyl-L-cysteine:glycine ligase (ADP-forming) | Adenosine 5-triphosphate + Glycine + gamma-L-Glutamyl-L-cysteine => Adenosine 5-diphosphate + Orthophosphate + Glutathione + 2 H+, proton | chloroplast | - | ATSus_1_5G33640 | -
R00494: glutathione gamma-glutamylaminopeptidase | H2O, water + Glutathione => Glutamate + Cys-Gly | chloroplast | - | - | -
R00899_EXP_1: L-cysteinylglycine dipeptidase | H2O, water + Cys-Gly => Glycine + Cysteine | chloroplast | - | ATSus_1_4G38150 | -
R00899_EXP_2: L-cysteinylglycine dipeptidase | H2O, water + Cys-Gly => Glycine + Cysteine | chloroplast | - | ATSus_1_4G38160 | -
R00267: Isocitrate:NADP+ oxidoreductase (decarboxylating) | NADP+ + Isocitrate => NADPH + alpha-Ketoglutarate, 2-Oxoglutarate + CO2, carbon dioxide | chloroplast | 1.1.1.42 | - | -
R00267_REV: Isocitrate:NADP+ oxidoreductase (decarboxylating) (reversible) | NADPH + alpha-Ketoglutarate, 2-Oxoglutarate + CO2, carbon dioxide => NADP+ + Isocitrate | chloroplast | 1.1.1.42 | - | -